One subsystem of C_ramosum (behzadk/ParaGEM), a genome-scale metabolic model of an organism or community that the file does not name: 12 reactions and 19 genes.
The model file names no subsystems; reactions are grouped by the subsystem or pathway that their identifiers have in BiGG, VMH, KEGG or MetaCyc, so a group may be only a fragment of its pathway.

1. Glucose 6-phosphate dehydrogenase, EC 1.1.1.49
   D-Glucose 6-phosphate + Nicotinamide adenine dinucleotide phosphate ⇌ 6-phospho-D-glucono-1,5-lactone + H+ + Nicotinamide adenine dinucleotide phosphate - reduced  (cytosol)

2. 6-phosphogluconolactonase, EC 3.1.1.31
   6-phospho-D-glucono-1,5-lactone + H2O → 6-Phospho-D-gluconate + H+  (cytosol)
   Genes: EDS18649_1

3. 6-phosphogluconate dehydratase, EC 4.2.1.12
   6-Phospho-D-gluconate → 2-Dehydro-3-deoxy-D-gluconate 6-phosphate + H2O  (cytosol)

4. 2-dehydro-3-deoxy-phosphogluconate aldolase, EC 4.1.2.55
   2-Dehydro-3-deoxy-D-gluconate 6-phosphate → Glyceraldehyde 3-phosphate + Pyruvate  (cytosol)
   Genes: EDS17402_1 or EDS17939_1

5. Transaldolase, EC 2.2.1.2
   Glyceraldehyde 3-phosphate + Sedoheptulose 7-phosphate ⇌ D-Erythrose 4-phosphate + D-Fructose 6-phosphate  (cytosol)
   Genes: EDS18018_1 or EDS18915_1

6. Sedoheptulose 1,7-bisphosphate D-glyceraldehyde-3-phosphate-lyase, EC 4.1.2.13
   Sedoheptulose 1,7-bisphosphate ⇌ Dihydroxyacetone phosphate + D-Erythrose 4-phosphate  (cytosol)
   Genes: EDS20108_1

7. Transketolase, EC 2.2.1.1
   D-Erythrose 4-phosphate + D-Xylulose 5-phosphate ⇌ D-Fructose 6-phosphate + Glyceraldehyde 3-phosphate  (cytosol)
   Genes: EDS17750_1 or EDS18017_1 or (EDS19896_1 and EDS19897_1)

8. Transketolase, EC 2.2.1.1
   Alpha-D-Ribose 5-phosphate + D-Xylulose 5-phosphate ⇌ Glyceraldehyde 3-phosphate + Sedoheptulose 7-phosphate  (cytosol)
   Genes: EDS17750_1 or EDS18017_1 or (EDS19896_1 and EDS19897_1)

9. Phosphofructokinase (s7p), EC 2.7.1.11
   ATP + Sedoheptulose 7-phosphate → ADP + H+ + Sedoheptulose 1,7-bisphosphate  (cytosol)
   Genes: EDS17556_1 or EDS20000_1 or EDS20089_1

10. Glucose 6 phosphate isomerase, EC 5.3.1.9
   D-Glucose 6-phosphate ⇌ Beta D glucose 6 phosphate  (cytosol)
   Genes: EDS17490_1

11. Ribose-5-phosphate isomerase, EC 5.3.1.6
   Alpha-D-Ribose 5-phosphate ⇌ D-Ribulose 5-phosphate  (cytosol)
   Genes: EDS17166_1 or EDS18940_1 or EDS19678_1

12. Ribulose 5-phosphate 3-epimerase, EC 5.1.3.1
   D-Ribulose 5-phosphate ⇌ D-Xylulose 5-phosphate  (cytosol)
   Genes: EDS17163_1 or EDS17775_1

Subsystem: Pentose phosphate pathway